One subsystem of AGORA2 Streptococcus agalactiae CCUG 37736, a genome-scale metabolic model of Streptococcus agalactiae CCUG 37736, version 2.01: 5 reactions and 10 genes.

1. Aminobutyraldehyde Dehydrogenase, EC 1.2.1.-, 1.2.1.19, 1.2.1.3
   4-Aminobutanal + H2O + NAD+ → 4-Aminobutanoate + 2 H+ + NADH  (cytosol)
   Genes: SAG0059_RS117560 or WP_000542446.1

2. beta-Alanyl-CoA cmmonia-lyase
   beta-Alanyl-CoA ⇌ H+ + Ammonium + acryloyl-CoA(4-)  (cytosol)
   Genes: SAG0059_RS116630 or WP_000164580.1

3. beta-Alanyl-N(pai)-methyl-L-histidine hydrolase
   Anserine + H2O ⇌ 3-Methylhistidine + beta-alanine  (cytosol)
   Genes: SAG0059_RS113540

4. N-(D-1-carboxyethyl)-beta-alanine:NAD+ oxidoreductase(beta-alanine-forming)
   beta-Alanopine + H2O + NAD+ ⇌ beta-alanine + H+ + NADH + Pyruvate  (cytosol)
   Genes: QOR44_RS06445 or QOR44_RS08795 or SAG0059_RS111400

5. N-Acetyl-beta-alanine amidohydrolase
   H2O + N-Acetyl-beta-alanine ⇌ Acetate + beta-alanine  (cytosol)
   Genes: SAG0059_RS119640 or WP_000170466.1

Genes: SAG0059_RS117560, WP_000542446.1, SAG0059_RS116630, WP_000164580.1, SAG0059_RS113540, QOR44_RS06445, QOR44_RS08795, SAG0059_RS111400, SAG0059_RS119640, WP_000170466.1

Subsystem: Beta-alanine metabolism